GCA_051201525.1 (dienerlab/2026_strain_course): (R)- and (S)-3-hydroxybutanoate biosynthesis (engineered)
Organism: an organism or community that the file does not name
48 reactions and 3 genes.

reaction | equation | compartment | EC | gene rule | PMID
rxn00598_c0: Succinyl-CoA:acetyl-CoA C-acyltransferase | CoA + 3-Oxoadipyl-CoA => Acetyl-CoA + Succinyl-CoA | cytosol | 2.3.1.16, 2.3.1.9 | CP170812_1_1181 | -
rxn00178_c0: Acetyl-CoA:acetyl-CoA C-acetyltransferase | 2 Acetyl-CoA <=> CoA + Acetoacetyl-CoA | cytosol | 2.3.1.16, 2.3.1.9 | CP170812_1_1181 | -
rxn01451_c0: (S)-3-Hydroxybutanoyl-CoA:NAD+ oxidoreductase | NAD + (S)-3-Hydroxybutyryl-CoA <=> H+ + NADH + Acetoacetyl-CoA | cytosol | 1.1.1.35 | CP170812_1_1183 | -
rxn01453_c0: (R)-3-Hydroxybutanoyl-CoA:NADP+ oxidoreductase | H+ + NADPH + Acetoacetyl-CoA => NADP + (R)-3-Hydroxybutanoyl-CoA | cytosol | 1.1.1.36 | CP170812_1_1161 | -
rxn03861_c0: (S)-3-Hydroxybutanoyl-CoA:NADP+ oxidoreductase | 2 H+ + NADPH + Acetoacetyl-CoA => NADP + 3-Hydroxybutanoyl-CoA | cytosol | 1.1.1.157 | CP170812_1_1161 or CP170812_1_1183 | -
rxn11381_c0: 3_Hydroxybutyryl_CoA_reductase | NAD + M_3_Hydroxybutyryl_CoA <=> 2 H+ + NADH + Acetoacetyl-CoA | cytosol | 1.1.1.36 | CP170812_1_1161 | -
rxn00676_c0: acetyl-CoA:propanoyl-CoA 2-C-acetyltransferase | Acetyl-CoA + Propionyl-CoA <=> CoA + 2-Methylacetoacetyl-CoA | cytosol | 2.3.1.16, 2.3.1.9 | CP170812_1_1181 | -
rxn00874_c0: butanoyl-CoA:acetyl-CoA C-butanoyltransferase | Acetyl-CoA + Butyryl-CoA <=> CoA + 3-Oxohexanoyl-CoA | cytosol | 2.3.1.16, 2.3.1.9 | CP170812_1_1181 | -
rxn03249_c0: (S)-Hydroxyhexanoyl-CoA:NAD+ oxidoreductase | NAD + (S)-Hydroxyhexanoyl-CoA <=> H+ + NADH + 3-Oxohexanoyl-CoA | cytosol | 1.1.1.35 | CP170812_1_1183 | -
rxn12770_c0: (3R)-3-Hydroxyacyl-CoA:NADP+ oxidoreductase | H+ + NADPH + 3-Oxohexanoyl-CoA <=> NADP + (R)-Hydroxyhexanoyl-CoA | cytosol | 1.1.1.36 | CP170812_1_1161 | -
rxn02680_c0: Octanoyl-CoA:acetyl-CoA C-acyltransferase | Acetyl-CoA + Octanoyl-CoA <=> CoA + 3-Oxodecanoyl-CoA | cytosol | 2.3.1.16, 2.3.1.9 | CP170812_1_1181 | -
rxn03244_c0: (S)-Hydroxydecanoyl-CoA:NAD+ oxidoreductase | NAD + (S)-Hydroxydecanoyl-CoA <=> H+ + NADH + 3-Oxodecanoyl-CoA | cytosol | 1.1.1.35 | CP170812_1_1183 | -
rxn12767_c0: (3R)-3-Hydroxyacyl-CoA:NADP+ oxidoreductase | H+ + NADPH + 3-Oxodecanoyl-CoA <=> NADP + (R)-Hydroxydecanoyl-CoA | cytosol | 1.1.1.36 | CP170812_1_1161 | -
rxn02804_c0: myristoyl-CoA:acetylCoA C-myristoyltransferase | Acetyl-CoA + Myristoyl-CoA <=> CoA + 3-Oxopalmitoyl-CoA | cytosol | 2.3.1.16, 2.3.1.9 | CP170812_1_1181 | -
rxn03239_c0: (S)-3-Hydroxyhexadecanoyl-CoA:NAD+ oxidoreductase | NAD + (S)-3-Hydroxyhexadecanoyl-CoA <=> H+ + NADH + 3-Oxopalmitoyl-CoA | cytosol | 1.1.1.35 | CP170812_1_1183 | -
rxn03243_c0: Decanoyl-CoA:acetyl-CoA C-acyltransferase | Acetyl-CoA + Decanoyl-CoA <=> CoA + 3-Oxododecanoyl-CoA | cytosol | 2.3.1.16, 2.3.1.9 | CP170812_1_1181 | -
rxn03242_c0: (S)-3-Hydroxydodecanoyl-CoA:NAD+ oxidoreductase | NAD + (S)-3-Hydroxydodecanoyl-CoA <=> H+ + NADH + 3-Oxododecanoyl-CoA | cytosol | 1.1.1.35 | CP170812_1_1183 | -
rxn12768_c0: (R)-Hydroxyacyl-CoA:NADP oxidoreductase | H+ + NADPH + 3-Oxododecanoyl-CoA <=> NADP + (R)-3-Hydroxydodecanoyl-CoA | cytosol | 1.1.1.36 | CP170812_1_1161 | -
rxn03248_c0: Hexanoyl-CoA:acetyl-CoA C-acyltransferase | Acetyl-CoA + Hexanoyl-CoA <=> CoA + 3-Oxooctanoyl-CoA | cytosol | 2.3.1.16, 2.3.1.9 | CP170812_1_1181 | -
rxn03246_c0: (S)-Hydroxyoctanoyl-CoA:NAD+ oxidoreductase | NAD + (S)-Hydroxyoctanoyl-CoA <=> H+ + NADH + 3-Oxooctanoyl-CoA | cytosol | 1.1.1.35 | CP170812_1_1183 | -
rxn12771_c0: (3R)-3-Hydroxyacyl-CoA:NADP+ oxidoreductase | H+ + NADPH + 3-Oxooctanoyl-CoA <=> NADP + (R)-Hydroxyoctanoyl-CoA | cytosol | 1.1.1.36 | CP170812_1_1161 | -
rxn03796_c0: rxn03796 | CoA + Benzoyl acetyl-CoA <=> H+ + Acetyl-CoA + Benzoyl-CoA | cytosol | 2.3.1.16, 2.3.1.9 | CP170812_1_1181 | -
rxn05831_c0: Acyl-CoA:acetyl-CoA C-acyltransferase | Acetyl-CoA + Acyl-CoA <=> CoA + 3-Oxoacyl-CoA | cytosol | 2.3.1.16, 2.3.1.9 | CP170812_1_1181 | -
rxn06037_c0: (3S)-3-Hydroxyacyl-CoA:NAD+ oxidoreductase | NAD + (S)-3-Hydroxyacyl-CoA <=> H+ + NADH + 3-Oxoacyl-CoA | cytosol | 1.1.1.35 | CP170812_1_1183 | -
rxn06038_c0: (3R)-3-Hydroxyacyl-CoA:NADP+ oxidoreductase | NADP + (R)-3-Hydroxyacyl-CoA <=> H+ + NADPH + 3-Oxoacyl-CoA | cytosol | 1.1.1.36 | - | -
rxn06510_c0: Lauroyl-CoA:acetyl-CoA C-acyltransferase | Acetyl-CoA + Lauroyl-CoA <=> CoA + 3-Oxotetradecanoyl-CoA | cytosol | 2.3.1.16, 2.3.1.9 | CP170812_1_1181 | -
rxn06777_c0: (S)-3-Hydroxytetradecanoyl-CoA:NAD+ oxidoreductase | H+ + NADH + 3-Oxotetradecanoyl-CoA => NAD + (S)-3-Hydroxytetradecanoyl-CoA | cytosol | 1.1.1.35 | CP170812_1_1183 | -
rxn12769_c0: (3R)-3-Hydroxyacyl-CoA:NADP+ oxidoreductase | H+ + NADPH + 3-Oxotetradecanoyl-CoA <=> NADP + (R)-3-hydroxytetradecanoyl-coa | cytosol | 1.1.1.36 | CP170812_1_1161 | -
rxn07681_c0: rxn07681 | Acetyl-CoA + OPC6-CoA <=> CoA + 3-Oxo-OPC8-CoA | cytosol | 2.3.1.16, 2.3.1.9 | CP170812_1_1181 | -
rxn07680_c0: rxn07680 | NAD + 3-Hydroxy-OPC8-CoA <=> H+ + NADH + 3-Oxo-OPC8-CoA | cytosol | 1.1.1.35 | CP170812_1_1183 | -
rxn07685_c0: rxn07685 | Acetyl-CoA + OPC4-CoA <=> CoA + 3-Oxo-OPC6-CoA | cytosol | 2.3.1.16, 2.3.1.9 | CP170812_1_1181 | -
rxn07684_c0: rxn07684 | NAD + 3-Hydroxy-OPC6-CoA <=> H+ + NADH + 3-Oxo-OPC6-CoA | cytosol | 1.1.1.35 | CP170812_1_1183 | -
rxn07689_c0: rxn07689 | Acetyl-CoA + (+)-7-Isojasmonic acid CoA <=> CoA + 3-Oxo-OPC4-CoA | cytosol | 2.3.1.16, 2.3.1.9 | CP170812_1_1181 | -
rxn07688_c0: rxn07688 | NAD + 3-Hydroxy-OPC4-CoA <=> H+ + NADH + 3-Oxo-OPC4-CoA | cytosol | 1.1.1.35 | CP170812_1_1183 | -
rxn07727_c0: rxn07727 | Acetyl-CoA + (4Z,7Z,10Z,13Z,16Z,19Z)-Docosahexaenoyl-CoA <=> CoA + (6Z,9Z,12Z,15Z,18Z,21Z)-3-Oxotetracosahexa-6,9,12,15,18,21-enoyl-CoA | cytosol | 2.3.1.16, 2.3.1.9 | CP170812_1_1181 | -
rxn07743_c0: rxn07743 | Acetyl-CoA + (4Z,7Z,10Z,13Z,16Z)-Docosapentaenoyl-CoA <=> CoA + (6Z,9Z,12Z,15Z,18Z)-3-Oxotetracosapenta-6,9,12,15,18-enoyl-CoA | cytosol | 2.3.1.16, 2.3.1.9 | CP170812_1_1181 | -
rxn07880_c0: 7-methyl-3-oxo-6-octenoyl-CoA:acetyl-CoA C-acyltransferase | CoA + 7-Methyl-3-oxo-6-octenoyl-CoA <=> Acetyl-CoA + 5-Methylhex-4-enoyl-CoA | cytosol | 2.3.1.16, 2.3.1.9 | CP170812_1_1181 | -
rxn07884_c0: 3-methylcrotonyl-CoA:acetyl-CoA C-acyltransferase | CoA + 5-Methyl-3-oxo-4-hexenoyl-CoA <=> H+ + Acetyl-CoA + Dimethylacryloyl-CoA | cytosol | 2.3.1.16, 2.3.1.9 | CP170812_1_1181 | -
rxn03287_c0: 3alpha,7alpha,24-trihydroxy-5beta-cholestanoyl-CoA:NAD+ oxidoreductase | NAD + 3alpha,7alpha,24-Trihydroxy-5beta-cholestanoyl-CoA <=> H+ + NADH + 3alpha,7alpha-Dihydroxy-5beta-24-oxocholestanoyl-CoA | cytosol | 1.1.1.35 | CP170812_1_1183 | -
rxn03288_c0: acetyl-CoA C-acyltransferase, putative / 3-ketoacyl-CoA thiolase, putative | CoA + 3alpha,7alpha-Dihydroxy-5beta-24-oxocholestanoyl-CoA => Propionyl-CoA + Chenodeoxyglycocholoyl-CoA | cytosol | 2.3.1.16, 2.3.1.9 | CP170812_1_1181 | -
rxn03289_c0: 3alpha,7alpha,12alpha,24-tetrahydroxy-5beta-cholestanoyl-CoA:NAD+ oxidoreductase | NAD + 3alpha,7alpha,12alpha,24-Tetrahydroxy-5beta-cholestanoyl-CoA <=> H+ + NADH + 3alpha,7alpha,12alpha-Trihydroxy-5beta-24-oxocholestanoyl-CoA | cytosol | 1.1.1.35 | CP170812_1_1183 | -
rxn15495_c0: 3alpha,7alpha,12alpha,24-tetrahydroxy-5beta-cholestanoyl-CoA:NAD+ oxidoreductase | NAD + (24R,25R)-3alpha,7alpha,12alpha,24-Tetrahydroxy-5beta-cholestan-26- oyl-CoA <=> H+ + NADH + 3alpha,7alpha,12alpha-Trihydroxy-5beta-24-oxocholestanoyl-CoA | cytosol | 1.1.1.35 | CP170812_1_1183 | -
rxn03860_c0: (3S)-3-Hydroxyacyl-CoA:NAD+ oxidoreductase | NAD + (Hydroxymethylphenyl)succinyl-CoA <=> H+ + NADH + Benzoylsuccinyl-CoA | cytosol | 1.1.1.35 | CP170812_1_1183 | -
rxn04750_c0: (S)-3-hydroxyacyl-CoA:NAD+ oxidoreductase | H+ + NADH + 3-Oxoadipyl-CoA => NAD + (3S)-3-Hydroxyadipyl-CoA | cytosol | 1.1.1.35 | CP170812_1_1183 | -
rxn07883_c0: 3-hydroxy-5-methylhex-4-enoyl-CoA:NAD+ oxidoreductase | NAD + 3-Hydroxy-5-methylhex-4-enoyl-CoA <=> H+ + NADH + 5-Methyl-3-oxo-4-hexenoyl-CoA | cytosol | 1.1.1.35 | CP170812_1_1183 | -
rxn08700_c0: 3-hydroxyacyl-CoA dehydrogenase (3-oxooctadecanoyl-CoA) | NAD + (S)-3-Hydroxyoctadecanoyl-CoA => H+ + NADH + 3-Oxostearoyl-CoA | cytosol | 1.1.1.35 | CP170812_1_1183 | -
rxn08767_c0: 3-ketoacyl-CoA thiolase | CoA + 3-Oxostearoyl-CoA => H+ + Acetyl-CoA + Palmitoyl-CoA | cytosol | 2.3.1.16, 2.3.1.9 | CP170812_1_1181 | -
rxn15510_c0: 3-Hydroxy-2-methylpropanoate:NAD+ oxidoreductase | NAD + (2R)-3-hydroxy-2-methylpropanoate <=> H+ + NADH + (2S)-2-methyl-3-oxopropanoate | cytosol | 1.1.1.35 | CP170812_1_1183 | -

Genes: CP170812_1_1181, CP170812_1_1183, CP170812_1_1161